A KEGG organism pathway
Organism: Prevotella herbatica (Prokaryotes > Bacteria > Bacteroidota > Prevotella)
Genes are placed on KEGG's reference pathway by orthology. The organism may not use every step.

## Reaction sequence 1
1) Pyruvate => (S)-2-Acetolactate. (S)-2-Acetolactate + CO2 <=> 2 Pyruvate (R00226, EC 2.2.1.6). Catalysed by acetolactate synthase I/II/III large subunit: prwr041_01520; acetolactate synthase I/III small subunit: prwr041_01510.
2) (S)-2-Acetolactate <=> 3-Hydroxy-3-methyl-2-oxobutanoic acid (R05071, EC 1.1.1.86). Catalysed by ketol-acid reductoisomerase: prwr041_01490.
3) 3-Hydroxy-3-methyl-2-oxobutanoic acid => (R)-2,3-Dihydroxy-3-methylbutanoate. (R)-2,3-Dihydroxy-3-methylbutanoate + NADP+ <=> 3-Hydroxy-3-methyl-2-oxobutanoic acid + NADPH + H+ (R04440, EC 1.1.1.86). Catalysed by ketol-acid reductoisomerase: prwr041_01490.
- Alternative to steps 2-3: (S)-2-Acetolactate => (R)-2,3-Dihydroxy-3-methylbutanoate. (R)-2,3-Dihydroxy-3-methylbutanoate + NADP+ <=> (S)-2-Acetolactate + NADPH + H+ (R04439, EC 1.1.1.86). Catalysed by ketol-acid reductoisomerase: prwr041_01490.
4) (R)-2,3-Dihydroxy-3-methylbutanoate => 3-Methyl-2-oxobutanoic acid. (R)-2,3-Dihydroxy-3-methylbutanoate <=> 3-Methyl-2-oxobutanoic acid + H2O (R04441, EC 4.2.1.9). Catalysed by dihydroxy-acid dehydratase: ilvD (prwr041_01530).
5) 3-Methyl-2-oxobutanoic acid <=> L-Valine. L-Valine + 2-Oxoglutarate <=> 3-Methyl-2-oxobutanoic acid + L-Glutamate (R01214, EC 2.6.1.42). Catalysed by branched-chain amino acid aminotransferase: prwr041_02800.
6) New starting compound: 2-Oxobutanoate => (S)-2-Aceto-2-hydroxybutanoate. Pyruvate + 2-Oxobutanoate <=> (S)-2-Aceto-2-hydroxybutanoate + CO2 (R08648, EC 2.2.1.6). Catalysed by acetolactate synthase I/II/III large subunit: prwr041_01520; acetolactate synthase I/III small subunit: prwr041_01510.
7) (S)-2-Aceto-2-hydroxybutanoate <=> (R)-3-Hydroxy-3-methyl-2-oxopentanoate (R05069, EC 1.1.1.86). Catalysed by ketol-acid reductoisomerase: prwr041_01490.
8) (R)-3-Hydroxy-3-methyl-2-oxopentanoate => (R)-2,3-Dihydroxy-3-methylpentanoate. (R)-2,3-Dihydroxy-3-methylpentanoate + NADP+ <=> (R)-3-Hydroxy-3-methyl-2-oxopentanoate + NADPH + H+ (R05068, EC 1.1.1.86). Catalysed by ketol-acid reductoisomerase: prwr041_01490.
9) (R)-2,3-Dihydroxy-3-methylpentanoate => (S)-3-Methyl-2-oxopentanoic acid. (R)-2,3-Dihydroxy-3-methylpentanoate <=> (S)-3-Methyl-2-oxopentanoic acid + H2O (R05070, EC 4.2.1.9). Catalysed by dihydroxy-acid dehydratase: ilvD.
10) (S)-3-Methyl-2-oxopentanoic acid <=> L-Isoleucine. L-Isoleucine + 2-Oxoglutarate <=> (S)-3-Methyl-2-oxopentanoic acid + L-Glutamate (R02199, EC 2.6.1.42). Catalysed by branched-chain amino acid aminotransferase: prwr041_02800.

## Reaction sequence 2
1) L-Aspartate => 4-Phospho-L-aspartate. ATP + L-Aspartate <=> ADP + 4-Phospho-L-aspartate (R00480, EC 2.7.2.4). Catalysed by aspartate kinase: prwr041_00400; bifunctional aspartokinase / homoserine dehydrogenase 1: prwr041_26500.
2) 4-Phospho-L-aspartate => L-Aspartate 4-semialdehyde. L-Aspartate 4-semialdehyde + Orthophosphate + NADP+ <=> 4-Phospho-L-aspartate + NADPH + H+ (R02291, EC 1.2.1.11). Catalysed by aspartate-semialdehyde dehydrogenase: asd (prwr041_15470).
3) L-Aspartate 4-semialdehyde => (2S,4S)-4-Hydroxy-2,3,4,5-tetrahydrodipicolinate. L-Aspartate 4-semialdehyde + Pyruvate <=> (2S,4S)-4-Hydroxy-2,3,4,5-tetrahydrodipicolinate + H2O (R10147, EC 4.3.3.7). Catalysed by 4-hydroxy-tetrahydrodipicolinate synthase: dapA (prwr041_00860).
4) (2S,4S)-4-Hydroxy-2,3,4,5-tetrahydrodipicolinate => 2,3,4,5-Tetrahydrodipicolinate. 2,3,4,5-Tetrahydrodipicolinate + NAD+ + H2O <=> (2S,4S)-4-Hydroxy-2,3,4,5-tetrahydrodipicolinate + NADH + H+ (R04198, EC 1.17.1.8). Catalysed by 4-hydroxy-tetrahydrodipicolinate reductase: prwr041_10520. Alternatively: 2,3,4,5-Tetrahydrodipicolinate + NADP+ + H2O <=> (2S,4S)-4-Hydroxy-2,3,4,5-tetrahydrodipicolinate + NADPH + H+ (R04199, EC 1.17.1.8). Catalysed by 4-hydroxy-tetrahydrodipicolinate reductase: prwr041_10520.
5) 2,3,4,5-Tetrahydrodipicolinate => LL-2,6-Diaminoheptanedioate. LL-2,6-Diaminoheptanedioate + 2-Oxoglutarate <=> 2,3,4,5-Tetrahydrodipicolinate + L-Glutamate + H2O (R07613, EC 2.6.1.83). Catalysed by LL-diaminopimelate aminotransferase: prwr041_01650, dapL (prwr041_15050).
6) LL-2,6-Diaminoheptanedioate <=> meso-2,6-Diaminoheptanedioate (R02735, EC 5.1.1.7). Catalysed by diaminopimelate epimerase: dapF (prwr041_15040).
7) meso-2,6-Diaminoheptanedioate => L-Lysine. meso-2,6-Diaminoheptanedioate <=> L-Lysine + CO2 (R00451, EC 4.1.1.20). Catalysed by diaminopimelate decarboxylase: lysA (prwr041_00410).

## Reaction sequence 3
1) 5-Phospho-alpha-D-ribose 1-diphosphate => 1-(5-Phospho-D-ribosyl)-ATP. 1-(5-Phospho-D-ribosyl)-ATP + Diphosphate <=> ATP + 5-Phospho-alpha-D-ribose 1-diphosphate (R01071, EC 2.4.2.17). Catalysed by ATP phosphoribosyltransferase: hisG (prwr041_24090).
2) 1-(5-Phospho-D-ribosyl)-ATP => Phosphoribosyl-AMP. 1-(5-Phospho-D-ribosyl)-ATP + H2O <=> Phosphoribosyl-AMP + Diphosphate (R04035, EC 3.6.1.31). Catalysed by phosphoribosyl-AMP cyclohydrolase / phosphoribosyl-ATP pyrophosphohydrolase: hisI (prwr041_00380).
3) Phosphoribosyl-AMP => 5-(5-Phospho-D-ribosylaminoformimino)-1-(5-phosphoribosyl)-imidazole-4-carboxamide. Phosphoribosyl-AMP + H2O <=> 5-(5-Phospho-D-ribosylaminoformimino)-1-(5-phosphoribosyl)-imidazole-4-carboxamide (R04037, EC 3.5.4.19). Catalysed by phosphoribosyl-AMP cyclohydrolase / phosphoribosyl-ATP pyrophosphohydrolase: hisI.
4) 5-(5-Phospho-D-ribosylaminoformimino)-1-(5-phosphoribosyl)-imidazole-4-carboxamide <=> N-(5'-Phospho-D-1'-ribulosylformimino)-5-amino-1-(5''-phospho-D-ribosyl)-4-imidazolecarboxamide (R04640, EC 5.3.1.16). Catalysed by phosphoribosylformimino-5-aminoimidazole carboxamide ribotide isomerase: hisA (prwr041_00360).
5) N-(5'-Phospho-D-1'-ribulosylformimino)-5-amino-1-(5''-phospho-D-ribosyl)-4-imidazolecarboxamide => D-erythro-1-(Imidazol-4-yl)glycerol 3-phosphate. N-(5'-Phospho-D-1'-ribulosylformimino)-5-amino-1-(5''-phospho-D-ribosyl)-4-imidazolecarboxamide + L-Glutamine <=> D-erythro-1-(Imidazol-4-yl)glycerol 3-phosphate + 1-(5'-Phosphoribosyl)-5-amino-4-imidazolecarboxamide + L-Glutamate (R04558, EC 4.3.2.10). Catalysed by imidazole glycerol-phosphate synthase subunit HisF: hisF (prwr041_00370); imidazole glycerol-phosphate synthase subunit HisH: hisH (prwr041_00350).
6) D-erythro-1-(Imidazol-4-yl)glycerol 3-phosphate => 3-(Imidazol-4-yl)-2-oxopropyl phosphate. D-erythro-1-(Imidazol-4-yl)glycerol 3-phosphate <=> 3-(Imidazol-4-yl)-2-oxopropyl phosphate + H2O (R03457, EC 4.2.1.19). Catalysed by imidazoleglycerol-phosphate dehydratase / histidinol-phosphatase: hisB (prwr041_00110).
7) 3-(Imidazol-4-yl)-2-oxopropyl phosphate => L-Histidinol phosphate. L-Histidinol phosphate + 2-Oxoglutarate <=> 3-(Imidazol-4-yl)-2-oxopropyl phosphate + L-Glutamate (R03243, EC 2.6.1.9). Catalysed by histidinol-phosphate aminotransferase: hisC (prwr041_24070).
8) L-Histidinol phosphate => L-Histidinol. L-Histidinol phosphate + H2O <=> L-Histidinol + Orthophosphate (R03013, EC 3.1.3.15). Catalysed by imidazoleglycerol-phosphate dehydratase / histidinol-phosphatase: hisB.
9) L-Histidinol => L-Histidinal. L-Histidinol + NAD+ <=> L-Histidinal + NADH + H+ (R03012, EC 1.1.1.23). Catalysed by histidinol dehydrogenase: hisD (prwr041_24080).
10) L-Histidinal => L-Histidine. L-Histidinal + H2O + NAD+ <=> L-Histidine + NADH + H+ (R01163, EC 1.1.1.23). Catalysed by histidinol dehydrogenase: hisD.

## Reaction sequence 4
1) Chorismate => Anthranilate. Chorismate + Ammonia <=> Anthranilate + Pyruvate + H2O (R00985, EC 4.1.3.27). Catalysed by anthranilate synthase component I: prwr041_19410; anthranilate synthase component II: prwr041_19420. Alternatively: Chorismate + L-Glutamine <=> Anthranilate + Pyruvate + L-Glutamate (R00986, EC 4.1.3.27). Catalysed by anthranilate synthase component I: prwr041_19410; anthranilate synthase component II: prwr041_19420.
2) Anthranilate => N-(5-Phospho-D-ribosyl)anthranilate. N-(5-Phospho-D-ribosyl)anthranilate + Diphosphate <=> Anthranilate + 5-Phospho-alpha-D-ribose 1-diphosphate (R01073, EC 2.4.2.18). Catalysed by anthranilate phosphoribosyltransferase: trpD (prwr041_19360).
3) N-(5-Phospho-D-ribosyl)anthranilate <=> 1-(2-Carboxyphenylamino)-1-deoxy-D-ribulose 5-phosphate (R03509, EC 5.3.1.24). Catalysed by phosphoribosylanthranilate isomerase: trpF (prwr041_19380).
4) 1-(2-Carboxyphenylamino)-1-deoxy-D-ribulose 5-phosphate => Indoleglycerol phosphate. 1-(2-Carboxyphenylamino)-1-deoxy-D-ribulose 5-phosphate <=> Indoleglycerol phosphate + CO2 + H2O (R03508, EC 4.1.1.48). Catalysed by indole-3-glycerol phosphate synthase: prwr041_19370.
5) Indoleglycerol phosphate => L-Tryptophan. L-Serine + Indoleglycerol phosphate <=> L-Tryptophan + D-Glyceraldehyde 3-phosphate + H2O (R02722, EC 4.2.1.20). Catalysed by tryptophan synthase alpha chain: trpA (prwr041_19390); tryptophan synthase beta chain: trpB (prwr041_19400); tryptophan synthase beta chain: prwr041_05360.

## Reaction sequence 5
1) Pyruvate => (R)-2-Methylmalate. Acetyl-CoA + Pyruvate + H2O <=> (R)-2-Methylmalate + CoA (R07399, EC 2.3.3.21). Catalysed by (R)-citramalate synthase: prwr041_23890.
2) (R)-2-Methylmalate => 2-Methylmaleate. (R)-2-Methylmalate <=> 2-Methylmaleate + H2O (R03896, EC 4.2.1.35). Catalysed by 3-isopropylmalate/(R)-2-methylmalate dehydratase large subunit: leuC (prwr041_23870); 3-isopropylmalate/(R)-2-methylmalate dehydratase small subunit: prwr041_23880.
3) 2-Methylmaleate => D-erythro-3-Methylmalate. 2-Methylmaleate + H2O <=> D-erythro-3-Methylmalate (R03898, EC 4.2.1.35). Catalysed by 3-isopropylmalate/(R)-2-methylmalate dehydratase large subunit: leuC; 3-isopropylmalate/(R)-2-methylmalate dehydratase small subunit: prwr041_23880.
4) D-erythro-3-Methylmalate => 2-Oxobutanoate. 2-Oxobutanoate + CO2 + NADH + H+ <=> D-erythro-3-Methylmalate + NAD+ (R00994, EC 1.1.1.85). Catalysed by 3-isopropylmalate dehydrogenase: leuB (prwr041_23900).

## Reaction sequence 6
1) 3-Phospho-D-glycerate <=> 3-Phosphonooxypyruvate. 3-Phospho-D-glycerate + NAD+ <=> 3-Phosphonooxypyruvate + NADH + H+ (R01513, EC 1.1.1.95). Catalysed by D-3-phosphoglycerate dehydrogenase / 2-oxoglutarate reductase: prwr041_20890.
2) 3-Phosphonooxypyruvate <=> O-Phospho-L-serine. O-Phospho-L-serine + 2-Oxoglutarate <=> 3-Phosphonooxypyruvate + L-Glutamate (R04173, EC 2.6.1.52). Catalysed by phosphoserine aminotransferase: serC (prwr041_20880).
3) O-Phospho-L-serine => L-Serine. O-Phospho-L-serine + H2O <=> L-Serine + Orthophosphate (R00582, EC 3.1.3.3). Catalysed by phosphoserine phosphatase: prwr041_04750.

## Reaction sequence 7
1) Oxaloacetate + Acetyl-CoA => Citrate. Citrate + CoA <=> Acetyl-CoA + H2O + Oxaloacetate (R00351, EC 2.3.3.1, 2.3.3.5). Catalysed by citrate synthase: prwr041_24530.
2) Citrate => Isocitrate. Citrate <=> cis-Aconitate + H2O (R01325, EC 4.2.1.3). Catalysed by aconitate hydratase: prwr041_24540. Then: Isocitrate <=> cis-Aconitate + H2O (R01900, EC 4.2.1.3). Catalysed by aconitate hydratase: prwr041_24540. Alternatively: Citrate <=> Isocitrate (R01324, EC 4.2.1.3). Catalysed by aconitate hydratase: prwr041_24540.
3) Isocitrate => 2-Oxoglutarate. Isocitrate + NADP+ <=> Oxalosuccinate + NADPH + H+ (R01899, EC 1.1.1.42). Catalysed by isocitrate dehydrogenase: prwr041_16830. Then: Oxalosuccinate <=> 2-Oxoglutarate + CO2 (R00268, EC 1.1.1.42). Catalysed by isocitrate dehydrogenase: prwr041_16830. Alternatively: Isocitrate + NADP+ <=> 2-Oxoglutarate + CO2 + NADPH + H+ (R00267, EC 1.1.1.42). Catalysed by isocitrate dehydrogenase: prwr041_16830.

## Reaction sequence 8
1) L-Glutamate => L-Glutamyl 5-phosphate. ATP + L-Glutamate <=> ADP + L-Glutamyl 5-phosphate (R00239, EC 2.7.2.11). Catalysed by glutamate 5-kinase: proB (prwr041_14310).
2) L-Glutamyl 5-phosphate => L-Glutamate 5-semialdehyde. L-Glutamate 5-semialdehyde + Orthophosphate + NADP+ <=> L-Glutamyl 5-phosphate + NADPH + H+ (R03313, EC 1.2.1.41). Catalysed by glutamate-5-semialdehyde dehydrogenase: proA (prwr041_14300).
3) L-Glutamate 5-semialdehyde => (S)-1-Pyrroline-5-carboxylate. L-Glutamate 5-semialdehyde <=> (S)-1-Pyrroline-5-carboxylate + H2O (R03314). Non-enzymatic.
4) (S)-1-Pyrroline-5-carboxylate => L-Proline. L-Proline + NADP+ <=> (S)-1-Pyrroline-5-carboxylate + NADPH + H+ (R01251, EC 1.5.1.2). Catalysed by pyrroline-5-carboxylate reductase: proC (prwr041_14340).

## Reaction sequence 9
1) L-Serine => O-Acetyl-L-serine. L-Serine + Acetyl-CoA <=> O-Acetyl-L-serine + CoA (R00586, EC 2.3.1.30). Catalysed by serine O-acetyltransferase: prwr041_17790.
2) O-Acetyl-L-serine + Hydrogen sulfide => L-Cysteine. O-Acetyl-L-serine + Hydrogen sulfide <=> L-Cysteine + Acetate (R00897, EC 2.5.1.47). Catalysed by cysteine synthase: prwr041_05670.

## Reaction sequence 10 (genes listed for only part of it)
1) L-Aspartate => 4-Phospho-L-aspartate. Reaction R00480 (prwr041_00400, prwr041_26500), as in step 1 of reaction sequence 2.
2) 4-Phospho-L-aspartate => L-Aspartate 4-semialdehyde. Reaction R02291 (asd), as in step 2 of reaction sequence 2.
3) L-Aspartate 4-semialdehyde => L-Homoserine. L-Homoserine + NAD+ <=> L-Aspartate 4-semialdehyde + NADH + H+ (R01773, EC 1.1.1.3). Catalysed by bifunctional aspartokinase / homoserine dehydrogenase 1: prwr041_26500. Alternatively: L-Homoserine + NADP+ <=> L-Aspartate 4-semialdehyde + NADPH + H+ (R01775, EC 1.1.1.3). Catalysed by bifunctional aspartokinase / homoserine dehydrogenase 1: prwr041_26500.
4) L-Homoserine => O-Succinyl-L-homoserine. Succinyl-CoA + L-Homoserine <=> CoA + O-Succinyl-L-homoserine (R01777, EC 2.3.1.46). Catalysed by homoserine O-succinyltransferase/O-acetyltransferase: metA (prwr041_01290).
5) O-Succinyl-L-homoserine => L-Cystathionine. Reaction R03260. No gene is listed for this step.
6) From the product of step 3: L-Homoserine => O-Phospho-L-homoserine. Reaction R01771. No gene is listed for this step.
7) O-Phospho-L-homoserine => L-Cystathionine. Reaction R13363. No gene is listed for this step.
8) L-Cystathionine => L-Homocysteine. L-Cystathionine + H2O <=> L-Homocysteine + Ammonia + Pyruvate (R01286, EC 4.4.1.13). Catalysed by cysteine-S-conjugate beta-lyase: prwr041_08720, prwr041_11020.
9) L-Homocysteine => L-Methionine. 5-Methyltetrahydrofolate + L-Homocysteine <=> Tetrahydrofolate + L-Methionine (R00946, EC 2.1.1.13). Catalysed by 5-methyltetrahydrofolate--homocysteine methyltransferase: prwr041_26400.

## Reaction sequence 11 (genes listed for only part of it)
1) L-Glutamate => N-Acetyl-L-glutamate. Reaction R00259. No gene is listed for this step.
2) N-Acetyl-L-glutamate => N-Acetyl-L-glutamate 5-phosphate. ATP + N-Acetyl-L-glutamate <=> ADP + N-Acetyl-L-glutamate 5-phosphate (R02649, EC 2.7.2.8). Catalysed by acetylglutamate kinase: argB (prwr041_12330).
3) N-Acetyl-L-glutamate 5-phosphate => N-Acetyl-L-glutamate 5-semialdehyde. N-Acetyl-L-glutamate 5-semialdehyde + Orthophosphate + NADP+ <=> N-Acetyl-L-glutamate 5-phosphate + NADPH + H+ (R03443, EC 1.2.1.38). Catalysed by N-acetyl-gamma-glutamyl-phosphate reductase: argC (prwr041_14360).
4) N-Acetyl-L-glutamate 5-semialdehyde => N-Acetylornithine. N-Acetylornithine + 2-Oxoglutarate <=> N-Acetyl-L-glutamate 5-semialdehyde + L-Glutamate (R02283, EC 2.6.1.11). Catalysed by acetylornithine/N-succinyldiaminopimelate aminotransferase: prwr041_14350.
5) N-Acetylornithine + Carbamoyl phosphate => N-Acetyl-L-citrulline. Reaction R07245. No gene is listed for this step.
6) N-Acetyl-L-citrulline => L-Citrulline. N-Acetyl-L-citrulline + H2O <=> Acetate + L-Citrulline (R09107, EC 3.5.1.16). Catalysed by acetylornithine deacetylase: prwr041_13940.
7) L-Citrulline + L-Aspartate => N-(L-Arginino)succinate. ATP + L-Citrulline + L-Aspartate <=> AMP + Diphosphate + N-(L-Arginino)succinate (R01954, EC 6.3.4.5). Catalysed by argininosuccinate synthase: prwr041_14380.
8) N-(L-Arginino)succinate => L-Arginine + Fumarate. N-(L-Arginino)succinate <=> Fumarate + L-Arginine (R01086, EC 4.3.2.1). Catalysed by argininosuccinate lyase: argH (prwr041_10800).

## Reaction sequence 12 (genes listed for only part of it)
1) Phosphoenolpyruvate + D-Erythrose 4-phosphate => 2-Dehydro-3-deoxy-D-arabino-heptonate 7-phosphate. Reaction R01826. No gene is listed for this step.
2) 2-Dehydro-3-deoxy-D-arabino-heptonate 7-phosphate => 3-Dehydroquinate. 2-Dehydro-3-deoxy-D-arabino-heptonate 7-phosphate <=> 3-Dehydroquinate + Orthophosphate (R03083, EC 4.2.3.4). Catalysed by 3-dehydroquinate synthase: prwr041_26240.
3) 3-Dehydroquinate => 3-Dehydroshikimate. 3-Dehydroquinate <=> 3-Dehydroshikimate + H2O (R03084, EC 4.2.1.10). Catalysed by 3-dehydroquinate dehydratase II: aroQ (prwr041_10310).
4) 3-Dehydroshikimate => Shikimate. Reaction R02413. No gene is listed for this step.
5) Shikimate => Shikimate 3-phosphate. ATP + Shikimate <=> ADP + Shikimate 3-phosphate (R02412, EC 2.7.1.71). Catalysed by shikimate kinase: aroK (prwr041_12350).
6) Shikimate 3-phosphate => 5-O-(1-Carboxyvinyl)-3-phosphoshikimate. Phosphoenolpyruvate + Shikimate 3-phosphate <=> Orthophosphate + 5-O-(1-Carboxyvinyl)-3-phosphoshikimate (R03460, EC 2.5.1.19). Catalysed by 3-phosphoshikimate 1-carboxyvinyltransferase: aroA (prwr041_02960).
7) 5-O-(1-Carboxyvinyl)-3-phosphoshikimate => Chorismate. 5-O-(1-Carboxyvinyl)-3-phosphoshikimate <=> Chorismate + Orthophosphate (R01714, EC 4.2.3.5). Catalysed by chorismate synthase: aroC (prwr041_02270).

## Reaction sequence 13 (genes listed for only part of it)
1) Glycerone phosphate <=> D-Glyceraldehyde 3-phosphate. Reaction R01015. No gene is listed for this step.
2) D-Glyceraldehyde 3-phosphate <=> 3-Phospho-D-glyceroyl phosphate. D-Glyceraldehyde 3-phosphate + Orthophosphate + NAD+ <=> 3-Phospho-D-glyceroyl phosphate + NADH + H+ (R01061, EC 1.2.1.12). Catalysed by glyceraldehyde 3-phosphate dehydrogenase (phosphorylating): prwr041_19750.
3) 3-Phospho-D-glyceroyl phosphate <=> 3-Phospho-D-glycerate. ATP + 3-Phospho-D-glycerate <=> ADP + 3-Phospho-D-glyceroyl phosphate (R01512, EC 2.7.2.3). Catalysed by phosphoglycerate kinase: pgk (prwr041_02120).
4) 3-Phospho-D-glycerate <=> 2-Phospho-D-glycerate. 2-Phospho-D-glycerate <=> 3-Phospho-D-glycerate (R01518, EC 5.4.2.11, 5.4.2.12). Catalysed by 2,3-bisphosphoglycerate-dependent phosphoglycerate mutase: gpmA1 (prwr041_04530); 2,3-bisphosphoglycerate-independent phosphoglycerate mutase: gpmI (prwr041_13640); 2,3-bisphosphoglycerate-independent phosphoglycerate mutase: prwr041_26510.
5) 2-Phospho-D-glycerate <=> Phosphoenolpyruvate. 2-Phospho-D-glycerate <=> Phosphoenolpyruvate + H2O (R00658, EC 4.2.1.11). Catalysed by enolase 1/2/3: eno (prwr041_18470).
6) Phosphoenolpyruvate => Pyruvate. ATP + Pyruvate <=> ADP + Phosphoenolpyruvate (R00200, EC 2.7.1.40). Catalysed by pyruvate kinase: prwr041_24030.

## Reaction sequence 14 (genes listed for only part of it)
1) D-Fructose 6-phosphate + D-Glyceraldehyde 3-phosphate <=> D-Erythrose 4-phosphate + D-Xylulose 5-phosphate (R01067, EC 2.2.1.1). Catalysed by transketolase: prwr041_25170.
2) D-Erythrose 4-phosphate + D-Fructose 6-phosphate <=> Sedoheptulose 7-phosphate + D-Glyceraldehyde 3-phosphate. Reaction R08575. No gene is listed for this step.
3) Sedoheptulose 7-phosphate + D-Glyceraldehyde 3-phosphate <=> D-Ribose 5-phosphate + D-Xylulose 5-phosphate (R01641, EC 2.2.1.1). Catalysed by transketolase: prwr041_25170.
4) D-Xylulose 5-phosphate <=> D-Ribulose 5-phosphate. D-Ribulose 5-phosphate <=> D-Xylulose 5-phosphate (R01529, EC 5.1.3.1). Catalysed by ribulose-phosphate 3-epimerase: prwr041_19350.
5) D-Ribulose 5-phosphate <=> D-Ribose 5-phosphate. D-Ribose 5-phosphate <=> D-Ribulose 5-phosphate (R01056, EC 5.3.1.6). Catalysed by ribose 5-phosphate isomerase B: prwr041_25180.

## Reaction sequence 15
1) Chorismate <=> Prephenate (R01715, EC 5.4.99.5). Catalysed by chorismate mutase: prwr041_01640.
2) Prephenate => Phenylpyruvate. Prephenate <=> Phenylpyruvate + H2O + CO2 (R01373, EC 4.2.1.51). Catalysed by prephenate dehydratase: prwr041_01660.
3) Phenylpyruvate => L-Phenylalanine. L-Phenylalanine + 2-Oxoglutarate <=> Phenylpyruvate + L-Glutamate (R00694, EC 2.6.1.1, 2.6.1.9). Catalysed by aspartate aminotransferase: prwr041_16020, prwr041_23550; histidinol-phosphate aminotransferase: hisC.

## Reaction sequence 16 (genes listed for only part of it)
1) L-Methionine => S-Adenosyl-L-methionine. Orthophosphate + Diphosphate + S-Adenosyl-L-methionine <=> ATP + L-Methionine + H2O (R00177, EC 2.5.1.6). Catalysed by S-adenosylmethionine synthetase: metK (prwr041_09960).
2) S-Adenosyl-L-methionine => S-Adenosyl-L-homocysteine. Reaction R10404. No gene is listed for this step.
3) S-Adenosyl-L-homocysteine => S-Ribosyl-L-homocysteine. S-Adenosyl-L-homocysteine + H2O <=> S-Ribosyl-L-homocysteine + Adenine (R00194, EC 3.2.2.9). Catalysed by adenosylhomocysteine nucleosidase: mtnN (prwr041_15630).
4) S-Ribosyl-L-homocysteine => L-Homocysteine. S-Ribosyl-L-homocysteine <=> (S)-4,5-Dihydroxypentane-2,3-dione + L-Homocysteine (R01291, EC 4.4.1.21). Catalysed by S-ribosylhomocysteine lyase: luxS (prwr041_15620).
5) L-Homocysteine => L-Cystathionine. Reaction R10305. No gene is listed for this step.
6) L-Cystathionine => L-Cysteine. Reaction R01001. No gene is listed for this step.

## Reaction sequence 17 (genes listed for only part of it)
1) D-Ribulose 5-phosphate + Formaldehyde <=> D-arabino-Hex-3-ulose 6-phosphate. Reaction R05338. No gene is listed for this step.
2) D-arabino-Hex-3-ulose 6-phosphate <=> D-Fructose 6-phosphate. Reaction R05339. No gene is listed for this step.
3) D-Fructose 6-phosphate <=> D-Fructose 1,6-bisphosphate. ATP + D-Fructose 6-phosphate <=> ADP + D-Fructose 1,6-bisphosphate (R00756, EC 2.7.1.11). Catalysed by 6-phosphofructokinase 1: pfkA1 (prwr041_21880).
4) D-Fructose 1,6-bisphosphate <=> D-Glyceraldehyde 3-phosphate. D-Fructose 1,6-bisphosphate <=> Glycerone phosphate + D-Glyceraldehyde 3-phosphate (R01068, EC 4.1.2.13). Catalysed by fructose-bisphosphate aldolase, class I: fda (prwr041_04540); fructose-bisphosphate aldolase, class II: prwr041_15710.

## Further reactions
- N-Succinyl-2-L-amino-6-oxoheptanedioate => N-Succinyl-LL-2,6-diaminoheptanedioate. N-Succinyl-LL-2,6-diaminoheptanedioate + 2-Oxoglutarate <=> N-Succinyl-2-L-amino-6-oxoheptanedioate + L-Glutamate (R04475, EC 2.6.1.17). Catalysed by acetylornithine/N-succinyldiaminopimelate aminotransferase: prwr041_14350.
- L-2-Amino-6-oxoheptanedioate => meso-2,6-Diaminoheptanedioate. meso-2,6-Diaminoheptanedioate + NADP+ + H2O <=> L-2-Amino-6-oxoheptanedioate + Ammonia + NADPH + H+ (R02755, EC 1.4.1.16). Catalysed by diaminopimelate dehydrogenase: prwr041_03100.
- L-Threonine => 2-Oxobutanoate. L-Threonine <=> 2-Oxobutanoate + Ammonia (R00996, EC 4.3.1.19). Catalysed by threonine dehydratase: prwr041_07030.
- N-Acetylornithine => L-Ornithine. N-Acetylornithine + H2O <=> Acetate + L-Ornithine (R00669, EC 3.5.1.16). Catalysed by acetylornithine deacetylase: prwr041_13940.
- 3-(4-Hydroxyphenyl)pyruvate => L-Tyrosine. L-Tyrosine + 2-Oxoglutarate <=> 3-(4-Hydroxyphenyl)pyruvate + L-Glutamate (R00734, EC 2.6.1.1, 2.6.1.9). Catalysed by aspartate aminotransferase: prwr041_16020, prwr041_23550; histidinol-phosphate aminotransferase: hisC.
- L-Arogenate => L-Phenylalanine. L-Arogenate <=> L-Phenylalanine + H2O + CO2 (R00691, EC 4.2.1.51). Catalysed by prephenate dehydratase: prwr041_01660.
- D-Ribose 5-phosphate => 5-Phospho-alpha-D-ribose 1-diphosphate. ATP + D-Ribose 5-phosphate <=> AMP + 5-Phospho-alpha-D-ribose 1-diphosphate (R01049, EC 2.7.6.1). Catalysed by ribose-phosphate pyrophosphokinase: prwr041_02190.
- Pyruvate => Oxaloacetate. ATP + Pyruvate + HCO3- <=> ADP + Orthophosphate + Oxaloacetate (R00344, EC 6.4.1.1). Catalysed by pyruvate carboxylase subunit B: prwr041_05430.
- 3-Methyl-2-oxobutanoic acid => alpha-Isopropylmalate. alpha-Isopropylmalate + CoA <=> Acetyl-CoA + 3-Methyl-2-oxobutanoic acid + H2O (R01213, EC 2.3.3.13). Catalysed by 2-isopropylmalate synthase: leuA (prwr041_23860).
- alpha-Isopropylmalate => (2R,3S)-3-Isopropylmalate. (2R,3S)-3-Isopropylmalate <=> alpha-Isopropylmalate (R10170, EC 4.2.1.33). Catalysed by 3-isopropylmalate/(R)-2-methylmalate dehydratase large subunit: leuC; 3-isopropylmalate/(R)-2-methylmalate dehydratase small subunit: prwr041_23880.
- (2R,3S)-3-Isopropylmalate => 4-Methyl-2-oxopentanoate. (2R,3S)-3-Isopropylmalate + NAD+ <=> 4-Methyl-2-oxopentanoate + CO2 + NADH + H+ (R10052, EC 1.1.1.85). Catalysed by 3-isopropylmalate dehydrogenase: leuB.
- L-Aspartate <=> Oxaloacetate. L-Aspartate + 2-Oxoglutarate <=> Oxaloacetate + L-Glutamate (R00355, EC 2.6.1.1). Catalysed by aspartate aminotransferase: prwr041_16020, prwr041_23550.
- L-Aspartate => L-Asparagine. ATP + L-Aspartate + Ammonia <=> AMP + Diphosphate + L-Asparagine (R00483, EC 6.3.1.1). Catalysed by aspartate--ammonia ligase: asnA (prwr041_05250).
- L-Aspartate => L-Asparagine. ATP + L-Aspartate + L-Glutamine + H2O <=> AMP + Diphosphate + L-Asparagine + L-Glutamate (R00578, EC 6.3.5.4). Catalysed by asparagine synthase (glutamine-hydrolysing): asnB (prwr041_15640).
- L-Glutamate => L-Glutamine. ATP + L-Glutamate + Ammonia <=> ADP + Orthophosphate + L-Glutamine (R00253, EC 6.3.1.2). Catalysed by glutamine synthetase: prwr041_09040, prwr041_15060.
- L-Glutamine => L-Glutamate. 2 L-Glutamate + NADP+ <=> L-Glutamine + 2-Oxoglutarate + NADPH + H+ (R00114, EC 1.4.1.13). Catalysed by glutamate synthase (NADPH) large chain: prwr041_14940; glutamate synthase (NADPH) small chain: prwr041_14950, prwr041_16680, prwr041_23500.
- L-Threonine <=> Glycine. L-Threonine <=> Glycine + Acetaldehyde (R00751, EC 4.1.2.48). Catalysed by threonine aldolase: prwr041_14280.
- Glycine <=> L-Serine. 5,10-Methylenetetrahydrofolate + Glycine + H2O <=> Tetrahydrofolate + L-Serine (R00945, EC 2.1.2.1). Catalysed by glycine hydroxymethyltransferase: glyA (prwr041_23600).
- L-Serine => Pyruvate. L-Serine <=> Pyruvate + Ammonia (R00220, EC 4.3.1.17, 4.3.1.19). Catalysed by L-serine dehydratase: prwr041_22690; threonine dehydratase: prwr041_07030.
- (S)-1-Pyrroline-5-carboxylate => L-Proline. L-Proline + NAD+ <=> (S)-1-Pyrroline-5-carboxylate + NADH + H+ (R01248, EC 1.5.1.2). Catalysed by pyrroline-5-carboxylate reductase: proC.
- O-Phospho-L-serine => L-Cysteine. O-Phospho-L-serine + Hydrogen sulfide <=> L-Cysteine + Orthophosphate (R07274, EC 2.5.1.47). Catalysed by cysteine synthase: prwr041_05670.
- L-Histidinol => L-Histidine. L-Histidinol + 2 NAD+ + H2O <=> L-Histidine + 2 NADH + 2 H+ (R01158, EC 1.1.1.23). Catalysed by histidinol dehydrogenase: hisD.
- L-Leucine <=> 4-Methyl-2-oxopentanoate. L-Leucine + 2-Oxoglutarate <=> 4-Methyl-2-oxopentanoate + L-Glutamate (R01090, EC 2.6.1.42). Catalysed by branched-chain amino acid aminotransferase: prwr041_02800.

This pathway is Biosynthesis of amino acids - Prevotella herbatica.
KEGG pathway pher01230
Class: Pathway map

## Modules complete in this genome
- Lysine biosynthesis, DAP dehydrogenase pathway, aspartate => lysine (M00526)
- Lysine biosynthesis, DAP aminotransferase pathway, aspartate => lysine (M00527)
- Valine/isoleucine biosynthesis, pyruvate => valine / 2-oxobutanoate => isoleucine (M00019)
- Serine biosynthesis, glycerate-3P => serine (M00020)
- Cysteine biosynthesis, serine => cysteine (M00021)
- Tryptophan biosynthesis, chorismate => tryptophan (M00023)
- Histidine biosynthesis, PRPP => histidine (M00026)
- Citrate cycle, first carbon oxidation, oxaloacetate => 2-oxoglutarate (M00010)
- PRPP biosynthesis, ribose-5P => PRPP (M00005)
- Proline biosynthesis, glutamate => proline (M00015)
- Isoleucine biosynthesis, pyruvate => 2-oxobutanoate (M00535)
- Isoleucine biosynthesis, threonine => 2-oxobutanoate => isoleucine (M00570)
- Leucine biosynthesis, 2-oxoisovalerate => 2-oxoisocaproate (M00432)
